One subsystem of iB21_1397 (pascalaldo/bigg_models_data), a genome-scale metabolic model of an organism or community that the file does not name: 11 reactions and 29 genes.

- Acetate + ATP <-> Acetyl phosphate + ADP in the cytosol. acetate kinase (EC 2.7.2.1, 2.7.2.15), encoded by B21_02933 or B21_02181 or B21_01808.
- Phosphate + Acetyl-CoA <-> Acetyl phosphate + CoA in the cytosol. phosphotransacetylase (EC 2.3.1.8), encoded by B21_02182 or B21_02311.
- Acetate + CoA + ATP -> Diphosphate + AMP + Acetyl-CoA in the cytosol. acetyl-CoA synthetase (EC 6.2.1.1), encoded by B21_03901.
- CoA + Acetaldehyde + NAD+ <-> NADH + Acetyl-CoA + H+ in the cytosol. acetaldehyde dehydrogenase (acetylating) (EC 1.2.1.10), encoded by B21_00309 or B21_01225.
- 2 flavodoxin semi oxidized + Pyruvate + CoA <-> CO2 + 2 Flavodoxin reduced + H+ + Acetyl-CoA in the cytosol. pyruvate synthase, encoded by (B21_00632 and B21_01361) or (B21_02690 and B21_01361).
- Ethanol + NAD+ <-> NADH + H+ + Acetaldehyde in the cytosol. alcohol dehydrogenase (ethanol) (EC 1.1.1.1, 1.1.1.71), encoded by B21_01448 or B21_01225 or B21_00314.
- D-Lactate + NAD+ <-> Pyruvate + NADH + H+ in the cytosol. D-lactate dehydrogenase (EC 1.1.1.28), encoded by B21_02021 or B21_01364.
- Pyruvate + CoA -> Formate + Acetyl-CoA in the cytosol. pyruvate formate lyase (EC 2.3.1.54), encoded by (B21_00913 and B21_00914) or (B21_00913 and B21_02932) or (B21_03785 and B21_03786) or ((B21_00913 and B21_00914) and B21_02437).
- Formate + H+ -> CO2 + H2 in the cytosol. Formate-hydrogen lyase, encoded by B21_03911 and B21_02534 and B21_02535 and B21_02536 and B21_02537 and B21_02538 and B21_02539. Closed in the default model.
- flavodoxin-oxidized + Pyruvate + CoA + H+ -> flavodoxin-reduced + CO2 + Acetyl-CoA in the cytosol. Pyruvate flavodoxin oxidoreductase (EC 1.2.7.-, 1.2.7.1), encoded by (B21_00632 and B21_01361) or (B21_02690 and B21_01361).
- Oxaloacetate + H+ -> Pyruvate + CO2 in the cytosol. oxaloacetate decarboxylase (EC 1.1.1.38, 1.1.1.40, 4.1.1.3), encoded by B21_01809.

Subsystem: Pyruvate Metabolism